De Novo Triacylglycerol Biosynthesis TG(22:0/22:6(4Z,7Z,10Z,13Z,16Z,19Z)/18:2(9Z,12Z)) (SMP0020060, PW020935)

Organism: Homo sapiens
Category: Metabolic

Description
A triglyceride (TG, triacylglycerol, TAG, or triacylglyceride) is an ester derived from glycerol and three fatty acids. Triglycerides are the main constituents of body fat in humans and other animals, as well as vegetable fat. They are also present in the blood to enable the bidirectional transference of adipose fat and blood glucose from the liver, and are a major component of human skin oils. (Wikipedia) De novo biosynthesis of triglycerides is also known as the phosphatidic acid pathway, and it is mainly associated with the liver and adipose tissue. All membrane-localized enzymes are coloured dark green in the image. First, dihydroxyacetone phosphate (or glycerone phosphate) from glycolysis is used by the cytosolic enzyme glycerol-3-phosphate dehydrogenase [NAD(+)] to synthesize sn-glycerol 3-phosphate. Second, the mitochondrial outer membrane enzyme glycerol-3-phosphate acyltransferase esterifies an acyl-group to the sn-1 position of sn-glycerol 3-phosphate to form 1-acyl-sn-glycerol 3-phosphate (lysophosphatidic acid or LPA). The next three steps are localized to the endoplasmic reticulum membrane. The enzyme 1-acyl-sn-glycerol-3-phosphate acyltransferase converts LPA into phosphatidic acid (1,2-diacyl-sn-glycerol 3-phosphate) by esterifying an acyl-group to the sn-2 position of the glycerol backbone. Next, magnesium-dependent phosphatidate phosphatase catalyzes the conversion of phosphatidic acid into diacylglycerol. Last, the enzyme diacylglycerol O-acyltransferase synthesizes triacylglycerol from diacylglycerol and a fatty acyl-CoA.

Reactions
1. NADH + Dihydroxyacetone phosphate + Hydrogen Ion => NAD + Glycerol 3-phosphate; catalysed by Glycerol-3-phosphate dehydrogenase [NAD(+)], cytoplasmic (GPD1)
2. Docosanoyl-CoA + Glycerol 3-phosphate => Coenzyme A + LPA(22:0/0:0); catalysed by Glycerol-3-phosphate acyltransferase 1, mitochondrial (GPAM)
3. Docosahexaenoyl-CoA + LPA(22:0/0:0) => Coenzyme A + PA(22:0/22:6(4Z,7Z,10Z,13Z,16Z,19Z)); catalysed by 1-acyl-sn-glycerol-3-phosphate acyltransferase alpha (AGPAT1)
4. Water + PA(22:0/22:6(4Z,7Z,10Z,13Z,16Z,19Z)) => DG(22:0/22:6(4Z,7Z,10Z,13Z,16Z,19Z)/0:0) + Phosphate; catalysed by Phosphatidate phosphatase LPIN1 (LPIN1)
5. Linoleoyl-CoA + DG(22:0/22:6(4Z,7Z,10Z,13Z,16Z,19Z)/0:0) => Coenzyme A + TG(22:0/22:6(4Z,7Z,10Z,13Z,16Z,19Z)/18:2(9Z,12Z)); catalysed by Diacylglycerol O-acyltransferase 1 (DGAT1)

Linked pathways
Glycolysis via Dihydroxyacetone phosphate

Proteins
Glycerol-3-phosphate acyltransferase 1, mitochondrial (GPAM, Q9HCL2); Glycerol-3-phosphate dehydrogenase [NAD(+)], cytoplasmic (GPD1, P21695); 1-acyl-sn-glycerol-3-phosphate acyltransferase alpha (AGPAT1, Q99943); Diacylglycerol O-acyltransferase 1 (DGAT1, O75907); Phosphatidate phosphatase LPIN1 (LPIN1, Q14693)

Metabolites
Coenzyme A; DG(22:0/22:6(4Z,7Z,10Z,13Z,16Z,19Z)/0:0); Dihydroxyacetone phosphate; Docosahexaenoyl-CoA; Docosanoyl-CoA; Glycerol 3-phosphate; Hydrogen Ion; LPA(22:0/0:0); Linoleoyl-CoA; NAD; NADH; PA(22:0/22:6(4Z,7Z,10Z,13Z,16Z,19Z)); Phosphate; TG(22:0/22:6(4Z,7Z,10Z,13Z,16Z,19Z)/18:2(9Z,12Z)); Water

References
PMID 18238778, PMID 21873652, PMID 16214399, PMID 8944226, PMID 24549054, PMID 7772607, PMID 14702039, PMID 17974005